filtered-Reactions.tbl (DriesClose/Validation-PaRMMoSaHN): L-ornithine biosynthesis I
Organism: an organism or community that the file does not name
3 reactions and 4 genes.

1. Acetyl-CoA:L-glutamate N-acetyltransferase (rxn00192_c0), EC 2.3.1.1
   L-Glutamate + Acetyl-CoA => H+ + CoA + N-Acetyl-L-glutamate  (cytosol)
   Genes: BCPNCO_12240 or BCPNCO_15425
   KEGG R00259; MetaNetX MNXR95259

2. ATP:N-acetyl-L-glutamate 5-phosphotransferase (rxn01917_c0), EC 2.7.2.8
   ATP + N-Acetyl-L-glutamate <=> ADP + n-acetylglutamyl-phosphate  (cytosol)
   Genes: BCPNCO_12230
   KEGG R02649; MetaNetX MNXR95256

3. N-acetyl-L-glutamate-5-semialdehyde:NADP+ 5-oxidoreductase (phosphrylating) (rxn02465_c0), EC 1.2.1.38
   Phosphate + NADP + 2-Acetamido-5-oxopentanoate <=> H+ + NADPH + n-acetylglutamyl-phosphate  (cytosol)
   Genes: BCPNCO_12235
   KEGG R03443; MetaNetX MNXR95530